Path2Models BMID000000140772: Fatty acid degradation
Organism: Salmonella newport (strain SL254)
33 reactions and 16 genes.
The model assigns no subsystems; reactions are grouped by the KEGG pathway of their KEGG reaction, so a group may be only a fragment of its pathway. Arrows are two-way because the pipeline did not curate directions.

- H(+) + NADH(2-) + acetoacetyl-CoA(4-) <-> (S)-3-hydroxybutanoyl-CoA(4-) + NAD(+) in the intracellular. (S)-3-Hydroxybutanoyl-CoA:NAD+ oxidoreductase (EC 1.1.1.157, 1.1.1.211, 1.1.1.35), encoded by SNSL254_A2577 or SNSL254_A4262.
- H2O + crotonoyl-CoA(4-) <-> (S)-3-hydroxybutanoyl-CoA(4-) in the intracellular. (S)-3-Hydroxybutanoyl-CoA hydro-lyase (EC 4.2.1.-, 4.2.1.116, 4.2.1.17, 4.2.1.55), encoded by SNSL254_A2577 or SNSL254_A4262.
- (R)-3-hydroxybutanoyl-CoA(4-) <-> (S)-3-hydroxybutanoyl-CoA(4-) in the intracellular. (S)-3-Hydroxybutanoyl-CoA 3-epimerase (EC 5.1.2.3), encoded by SNSL254_A2577 or SNSL254_A4262.
- H(+) + NADH(2-) + 3-oxohexanoyl-CoA <-> (S)-3-hydroxyhexanoyl-CoA + NAD(+) in the intracellular. (S)-hydroxyhexanoyl-CoA:NAD+ oxidoreductase (EC 1.1.1.211, 1.1.1.35), encoded by SNSL254_A2577 or SNSL254_A4262.
- H2O + trans-hex-2-enoyl-CoA <-> (S)-3-hydroxyhexanoyl-CoA in the intracellular. (S)-Hydroxyhexanoyl-CoA hydro-lyase (EC 4.2.1.-, 4.2.1.17, 4.2.1.74), encoded by SNSL254_A2577 or SNSL254_A4262.
- H(+) + NADH(2-) + 3-oxooctanoyl-CoA <-> (S)-3-hydroxyoctanoyl-CoA + NAD(+) in the intracellular. (S)-hydroxyoctanoyl-CoA:NAD+ oxidoreductase (EC 1.1.1.211, 1.1.1.35), encoded by SNSL254_A2577 or SNSL254_A4262.
- H2O + trans-oct-2-enoyl-CoA <-> (S)-3-hydroxyoctanoyl-CoA in the intracellular. (S)-Hydroxyoctanoyl-CoA hydro-lyase (EC 4.2.1.17, 4.2.1.74), encoded by SNSL254_A2577 or SNSL254_A4262.
- H(+) + NADH(2-) + 3-oxodecanoyl-CoA <-> (S)-3-hydroxydecanoyl-CoA + NAD(+) in the intracellular. (S)-hydroxydecanoyl-CoA:NAD+ oxidoreductase (EC 1.1.1.211, 1.1.1.35), encoded by SNSL254_A2577 or SNSL254_A4262.
- H2O + trans-dec-2-enoyl-CoA <-> (S)-3-hydroxydecanoyl-CoA in the intracellular. (S)-Hydroxydecanoyl-CoA hydro-lyase (EC 4.2.1.17, 4.2.1.74), encoded by SNSL254_A2577 or SNSL254_A4262.
- H(+) + NADH(2-) + 3-oxolauroyl-CoA <-> (S)-3-hydroxylauroyl-CoA + NAD(+) in the intracellular. (S)-3-hydroxydodecanoyl-CoA:NAD+ oxidoreductase (EC 1.1.1.211, 1.1.1.35), encoded by SNSL254_A2577 or SNSL254_A4262.
- H2O + trans-dodec-2-enoyl-CoA(4-) <-> (S)-3-hydroxylauroyl-CoA in the intracellular. (S)-3-Hydroxydodecanoyl-CoA hydro-lyase (EC 4.2.1.17, 4.2.1.74), encoded by SNSL254_A2577 or SNSL254_A4262.
- H(+) + NADH(2-) + aldehyde <-> NAD(+) + a primary alcohol in the intracellular. primary_alcohol:NAD+ oxidoreductase (EC 1.1.1.1, 1.1.1.71), encoded by SNSL254_A1681 or SNSL254_A1741 or SNSL254_A1876 or MetaCyc_GH9O_1491_MONOMER or MetaCyc_GH9O_1728_MONOMER or MetaCyc_GH9O_2684_MONOMER.
- H(+) + NADH(2-) + 3-oxotetradecanoyl-CoA <-> (S)-3-hydroxytetradecanoyl-CoA + NAD(+) in the intracellular. (S)-3-Hydroxytetradecanoyl-CoA:NAD+ oxidoreductase (EC 1.1.1.211, 1.1.1.35), encoded by SNSL254_A2577 or SNSL254_A4262.
- H2O + trans-tetradec-2-enoyl-CoA <-> (S)-3-hydroxytetradecanoyl-CoA in the intracellular. (S)-3-Hydroxytetradecanoyl-CoA hydro-lyase (EC 4.2.1.17, 4.2.1.74), encoded by SNSL254_A2577 or SNSL254_A4262.
- H(+) + NADH(2-) + 3-oxopalmitoyl-CoA(4-) <-> NAD(+) + (S)-3-hydroxypalmitoyl-CoA in the intracellular. (S)-3-Hydroxyhexadecanoyl-CoA:NAD+ oxidoreductase (EC 1.1.1.211, 1.1.1.35), encoded by SNSL254_A2577 or SNSL254_A4262.
- H2O + (E)-hexadec-2-enoyl-CoA <-> (S)-3-hydroxypalmitoyl-CoA in the intracellular. (S)-3-Hydroxyhexadecanoyl-CoA hydro-lyase (EC 4.2.1.17, 4.2.1.74), encoded by SNSL254_A2577 or SNSL254_A4262.
- H(+) + crotonoyl-CoA(4-) + FADH2 <-> H(+) + butanoyl-CoA + FAD in the intracellular. Butanoyl-CoA:oxygen 2-oxidoreductase (EC 1.3.3.6, 1.3.8.1, 1.3.8.7, 1.3.99.-, 1.3.99.2, 1.3.99.3), encoded by SNSL254_A0928.
- CoA + 3-oxohexanoyl-CoA <-> acetyl-CoA(4-) + butanoyl-CoA in the intracellular. butanoyl-CoA:acetyl-CoA C-butanoyltransferase (EC 2.3.1.155, 2.3.1.16, 2.3.1.9), encoded by SNSL254_A3251 or SNSL254_A2578 or SNSL254_A4261.
- CoA + 3-oxooctanoyl-CoA <-> acetyl-CoA(4-) + hexanoyl-CoA in the intracellular. Hexanoyl-CoA:acetyl-CoA C-acyltransferase (EC 2.3.1.155, 2.3.1.16, 2.3.1.9), encoded by SNSL254_A2578 or SNSL254_A4261.
- CoA + 3-oxodecanoyl-CoA <-> acetyl-CoA(4-) + octanoyl-CoA(4-) in the intracellular. Octanoyl-CoA:acetyl-CoA C-acyltransferase (EC 2.3.1.155, 2.3.1.16, 2.3.1.9), encoded by SNSL254_A2578 or SNSL254_A4261.
- CoA + 3-oxolauroyl-CoA <-> acetyl-CoA(4-) + decanoyl-CoA in the intracellular. Decanoyl-CoA:acetyl-CoA C-acyltransferase (EC 2.3.1.155, 2.3.1.16, 2.3.1.9), encoded by SNSL254_A2578 or SNSL254_A4261.
- CoA + 3-oxotetradecanoyl-CoA <-> acetyl-CoA(4-) + lauroyl-CoA(4-) in the intracellular. Lauroyl-CoA:acetyl-CoA C-acyltransferase (EC 2.3.1.155, 2.3.1.16, 2.3.1.9), encoded by SNSL254_A2578 or SNSL254_A4261.
- CoA + 3-oxopalmitoyl-CoA(4-) <-> acetyl-CoA(4-) + myristoyl-CoA(4-) in the intracellular. myristoyl-CoA:acetylCoA C-myristoyltransferase (EC 2.3.1.155, 2.3.1.16, 2.3.1.9), encoded by SNSL254_A2578 or SNSL254_A4261.
- CoA + acetoacetyl-CoA(4-) <-> 2 acetyl-CoA(4-) in the intracellular. Acetyl-CoA:acetyl-CoA C-acetyltransferase (EC 2.3.1.16, 2.3.1.9), encoded by SNSL254_A3251.
- H(+) + myristoyl-CoA(4-) + FAD <-> H(+) + FADH2 + trans-tetradec-2-enoyl-CoA in the intracellular. Tetradecanoyl-CoA:(acceptor) 2,3-oxidoreductase (EC 1.3.3.6, 1.3.8.7, 1.3.8.8, 1.3.8.9, 1.3.99.-, 1.3.99.13, 1.3.99.3), encoded by SNSL254_A0928.
- H(+) + lauroyl-CoA(4-) + FAD <-> H(+) + FADH2 + trans-dodec-2-enoyl-CoA(4-) in the intracellular. Lauroyl-CoA:(acceptor) 2,3-oxidoreductase (EC 1.3.3.6, 1.3.8.7, 1.3.8.8, 1.3.99.-, 1.3.99.13, 1.3.99.3), encoded by SNSL254_A0928.
- H(+) + FADH2 + trans-dec-2-enoyl-CoA <-> H(+) + decanoyl-CoA + FAD in the intracellular. Decanoyl-CoA:(acceptor) 2,3-oxidoreductase (EC 1.3.3.6, 1.3.8.7, 1.3.8.8, 1.3.99.-, 1.3.99.13, 1.3.99.3), encoded by SNSL254_A0928.
- H(+) + octanoyl-CoA(4-) + FAD <-> H(+) + FADH2 + trans-oct-2-enoyl-CoA in the intracellular. Octanoyl-CoA:oxygen 2-oxidoreductase (EC 1.3.3.6, 1.3.8.7, 1.3.8.8, 1.3.99.-, 1.3.99.13, 1.3.99.3), encoded by SNSL254_A0928.
- H(+) + FADH2 + trans-hex-2-enoyl-CoA <-> H(+) + hexanoyl-CoA + FAD in the intracellular. Hexanoyl-CoA:(acceptor) 2,3-oxidoreductase (EC 1.3.3.6, 1.3.8.1, 1.3.8.7, 1.3.8.8, 1.3.99.-, 1.3.99.13, 1.3.99.2, 1.3.99.3), encoded by SNSL254_A0928.
- ATP + oleate + holo-[acyl-carrier protein] <-> diphosphate(3-) + AMP + acyl-[acyl-carrier protein] in the intracellular. Long-chain-fatty-acid:[acyl-carrier-protein] ligase (AMP-forming) (EC 6.2.1.20), encoded by SNSL254_A3238 or MetaCyc_GH9O_3736_MONOMER.
- diphosphate(3-) + AMP + palmitoyl-CoA <-> palmitate + CoA + ATP in the intracellular. Palmitate:CoA ligase (AMP-forming) (EC 6.2.1.12, 6.2.1.3), encoded by SNSL254_A1958 or MetaCyc_GH9O_1395_MONOMER.
- trans,cis-Lauro-2,6-dienoyl-CoA <-> cis,cis-3,6-Dodecadienoyl-CoA in the intracellular. cis,cis-3,6-Dodecadienoyl-CoA delta3-cis-delta2-trans-isomerase (EC 5.3.3.8), encoded by SNSL254_A2577 or SNSL254_A4262.
- H(+) + palmitoyl-CoA + FAD <-> H(+) + FADH2 + (E)-hexadec-2-enoyl-CoA in the intracellular. Palmitoyl-CoA:oxygen 2-oxidoreductase (EC 1.3.3.6, 1.3.8.7, 1.3.8.8, 1.3.8.9, 1.3.99.-, 1.3.99.13, 1.3.99.3), encoded by SNSL254_A0928.